Cardiolipin Biosynthesis CL(i-13:0/i-13:0/i-16:0/i-24:0) (SMP0057403, PW058324)

Organism: Homo sapiens
Category: Disease

Summary
Cardiolipin (CL) is an important component of the inner mitochondrial membrane where it constitutes about 20% of the total lipid composition. It is essential for the optimal function of numerous enzymes that are involved in mitochondrial energy metabolism. (Wikipedia) Cardiolipin biosynthesis occurs mainly in the mitochondria, but there also exists an alternative synthesis route for CDP-diacylglycerol that takes place in the endoplasmic reticulum. This second route may supplement this pathway. All membrane-localized enzymes are coloured dark green in the image. First, dihydroxyacetone phosphate (or glycerone phosphate) from glycolysis is used by the cytosolic enzyme glycerol-3-phosphate dehydrogenase [NAD(+)] to synthesize sn-glycerol 3-phosphate. Second, the mitochondrial outer membrane enzyme glycerol-3-phosphate acyltransferase esterifies an acyl-group to the sn-1 position of sn-glycerol 3-phosphate to form 1-acyl-sn-glycerol 3-phosphate (lysophosphatidic acid or LPA). Third, the enzyme 1-acyl-sn-glycerol-3-phosphate acyltransferase converts LPA into phosphatidic acid (PA or 1,2-diacyl-sn-glycerol 3-phosphate) by esterifying an acyl-group to the sn-2 position of the glycerol backbone. PA is then transferred to the inner mitochondrial membrane to continue cardiolipin synthesis. Fourth, magnesium-dependent phosphatidate cytidylyltransferase catalyzes the conversion of PA into CDP-diacylglycerol. Fifth, CDP-diacylglycerol--glycerol-3-phosphate 3-phosphatidyltransferase synthesizes phosphatidylglycerophosphate (PGP). Sixth, phosphatidylglycerophosphatase and protein-tyrosine phosphatase dephosphorylates PGP to form phosphatidylglycerol (PG). Last, cardiolipin synthase catalyzes the synthesis of cardiolipin by transferring a phosphatidyl group from a second CDP-diacylglycerol to PG. It requires a divalent metal cation cofactor. Newly synthesized cardiolipins undergo remodeling, a process carried out by the enzyme tafazzin. A mutated tafazzin gene disrupts this post-synthetic remodeling and causes Barth syndrome (BTHS), an X-linked human disease (PMID: 16973164). BTHS patients seem to lack acyl specificity and consequently, many potential cardiolipin species can exist (PMID: 16226238).

Proteins
Phosphatidate cytidylyltransferase 2 (CDS2, O95674); Cardiolipin synthase (CRLS1, Q9UJA2); CDP-diacylglycerol--glycerol-3-phosphate 3-phosphatidyltransferase, mitochondrial (PGS1, Q32NB8); Glycerol-3-phosphate acyltransferase 1, mitochondrial (GPAM, Q9HCL2); Glycerol-3-phosphate dehydrogenase [NAD(+)], cytoplasmic (GPD1, P21695); Phosphatidylglycerophosphatase and protein-tyrosine phosphatase 1 (PTPMT1, Q8WUK0); 1-acyl-sn-glycerol-3-phosphate acyltransferase epsilon (AGPAT5, Q9NUQ2)

Metabolites
CDP-DG(i-13:0/i-13:0); CDP-DG(i-16:0/i-24:0); CL(i-13:0/i-13:0/i-16:0/i-24:0); Coenzyme A; Cytidine monophosphate; Cytidine triphosphate; Dihydroxyacetone phosphate; Glycerol 3-phosphate; Hydrogen Ion; Isotridecanoyl-CoA; LPA(i-13:0/0:0); NAD; NADH; PA(i-13:0/i-13:0); PG(i-13:0/i-13:0); PGP(i-13:0/i-13:0); Phosphate; Pyrophosphate; Water

Reactions and transport
1. NADH + Dihydroxyacetone phosphate + Hydrogen Ion => NAD + Glycerol 3-phosphate; catalyst: Glycerol-3-phosphate dehydrogenase [NAD(+)], cytoplasmic (GPD1)
2. Isotridecanoyl-CoA + Glycerol 3-phosphate => Coenzyme A + LPA(i-13:0/0:0); catalyst: Glycerol-3-phosphate acyltransferase 1, mitochondrial (GPAM)
3. LPA(i-13:0/0:0) + Isotridecanoyl-CoA => Coenzyme A + PA(i-13:0/i-13:0); catalyst: 1-acyl-sn-glycerol-3-phosphate acyltransferase epsilon (AGPAT5)
4. Cytidine triphosphate + PA(i-13:0/i-13:0) => CDP-DG(i-13:0/i-13:0) + Pyrophosphate; catalyst: Phosphatidate cytidylyltransferase 2 (CDS2); EC 2.7.7.41
5. CDP-DG(i-13:0/i-13:0) + Glycerol 3-phosphate => Cytidine monophosphate + PGP(i-13:0/i-13:0); catalyst: CDP-diacylglycerol--glycerol-3-phosphate 3-phosphatidyltransferase, mitochondrial (PGS1); EC 2.7.8.5
6. Water + PGP(i-13:0/i-13:0) => Phosphate + PG(i-13:0/i-13:0); catalyst: Phosphatidylglycerophosphatase and protein-tyrosine phosphatase 1 (PTPMT1)
7. CDP-DG(i-16:0/i-24:0) + PG(i-13:0/i-13:0) => Cytidine monophosphate + CL(i-13:0/i-13:0/i-16:0/i-24:0); catalyst: Cardiolipin synthase (CRLS1)

Linked pathways
Glycolysis via Dihydroxyacetone phosphate

References
PMID 16678169, PMID 21173190, PMID 22409430, PMID 18238778, PMID 16460752, PMID 24549054, PMID 7772607, PMID 14702039, PMID 17974005